One subsystem of 261299.0 (lanl/friendlyNets), a genome-scale metabolic model of Intestinibacter bartlettii: 7 reactions and 5 genes.
The model file names no subsystems; reactions are grouped by the subsystem or pathway that their identifiers have in BiGG, VMH, KEGG or MetaCyc, so a group may be only a fragment of its pathway.

- Ala-Ala + UDP-N-acetylmuramoyl-L-alanyl-gamma-D-glutamyl-L-lysine + ATP → ADP + Phosphate + H+ + UDPMurAc(oyl-L-Ala-D-gamma-Glu-L-Lys-D-Ala-D-Ala) in the cytosol. UDP-N-acetylmuramoyl-L-alanyl-D-glutamyl-L-lysine:alanyl-D-alanine (EC 6.3.2.10), encoded by UWO82253.1.
- Undecaprenylphosphate + UDPMurAc(oyl-L-Ala-D-gamma-Glu-L-Lys-D-Ala-D-Ala) ⇌ MurAc(oyl-L-Ala-D-gamma-Glu-L-Lys-D-Ala-D-Ala)-diphospho- undecaprenol + UMP in the cytosol. UDPMurAc(oyl-L-Ala-D-gamma-Glu-L-Lys-D-Ala-D-Ala):undecaprenyl-phosphate phospho-N-acetylmuramoyl-pentapeptide-transferase (EC 2.7.8.13), encoded by UWO80394.1.
- UDP-N-acetylmuramoyl-L-alanyl-D-glutamyl-6-carboxy-L-lysyl-D-alanyl- D-alanine + Undecaprenylphosphate ⇌ UMP + Undecaprenyl-diphospho-N-acetylmuramoyl-L-alanyl-D-glutamyl-meso-2-6-diaminopimeloyl-D-alanyl-D-alanine in the cytosol. UDP-N-acetylmuramoyl-L-alanyl-gamma-D-glutamyl-meso-2,6-diaminopimeloyl-D-alanyl-D-alanine:undecaprenyl-phosphate phospho-N-acetylmuramoyl-pentapeptide-transferase (EC 2.7.8.13), encoded by UWO80394.1.
- UDP-N-acetylglucosamine + Undecaprenyl-diphospho-N-acetylmuramoyl-L-alanyl-D-glutamyl-meso-2-6-diaminopimeloyl-D-alanyl-D-alanine ⇌ UDP + Undecaprenyl-diphospho-N-acetylmuramoyl--N-acetylglucosamine-L-ala-D-glu-meso-2-6-diaminopimeloyl-D-ala-D-ala in the cytosol. UDP-N-acetyl-D-glucosamine:undecaprenyl-diphospho-N-acetylmuramoyl-L-alanyl-gamma-D-glutamyl-meso-2,6-diaminopimeloyl-D-alanyl-D-alanine 4-beta-N-acetylglucosaminlytransferase (EC 2.4.1.227), encoded by UWO80391.1.
- UDP-N-acetylglucosamine + MurAc(oyl-L-Ala-D-gamma-Glu-L-Lys-D-Ala-D-Ala)-diphospho- undecaprenol ⇌ UDP + Undecaprenyl-diphospho-N-acetylmuramoyl-(N-acetylglucosamine)-L-alanyl-gamma-D-glutamyl-L-lysyl-D-alanyl-D-alanine in the cytosol. UDP-N-acetyl-D-glucosamine:N-acetyl-alpha-D-muramyl(oyl-L-Ala-gamma-D-Glu-L-Lys-D-Ala-D-Ala)-diphosphoundecaprenol 4-beta-N-acetylglucosaminlytransferase (EC 2.4.1.227), encoded by UWO80391.1.
- Undecaprenyl-diphospho-N-acetylmuramoyl-(N-acetylglucosamine)-L-alanyl-gamma-D-glutamyl-L-lysyl-D-alanyl-D-alanine + ATP + NH3 → Undecaprenyl-diphospho-N-acetylmuramoyl-(N-acetylglucosamine)-L-alanyl-D-isoglutaminyl-L-lysyl-D-alanyl-D-alanine + ADP + Phosphate + H+ in the cytosol. Undecaprenyl-diphospho-N-acetylmuramoyl-(N-acetylglucosamine)-L-alanyl-gamma-D-glutamyl-L-lysyl-D-alanyl-D-alanine:ammonia ligase (ADP-forming) (EC 6.3.5.-), encoded by UWO79700.1.
- H2O + Bactoprenyl diphosphate → Phosphate + 2 H+ + Undecaprenylphosphate in the cytosol. Undecaprenyl-diphosphate phosphohydrolase (EC 3.6.1.27), encoded by UWO81431.1.

Subsystem: Peptidoglycan biosynthesis